Organism: Escherichia coli str. K-12 substr. DH10B
Category: Metabolite Pathway / Metabolic
Propagated by homology from SMP0000814

Summary:
E. coli is able to utilize L-ascorbate (vitamin C) as the sole source of carbon under anaerobic and aerobic conditions. Ascorbic acid in the cytoplasm is processed through a spontaneous reaction with a hydrogen ion and hydrogen peroxide, producing water, dehydroascorbic acid and ascorbic acid. Dehydroascorbic acid reacts with water spontaneously producing an isomer, dehydroascorbate (bicyclic form). The compound then loses a hydrogen ion resulting in a 2,3-Diketo-L-gulonate which is then reduced through a NADH dependent 2,3 diketo-L-gulonate reductase, releasing a NAD and 3-Dehydro-L-gulonate. 3-Dehydro-L-gulonate is phosphorylated through an ATP mediated L-xylulose/3-keto-L-gulonate kinase resulting in an ADP, hydrogen ion and a 3-Keto-L-gulonate 6 phosphate. L-ascorbate can also be imported and converted to L-ascorbate-6-phosphate by the L-ascorbate PTS transporter. L-ascorbate-6-phosphate reacts with a probable L-ascorbate-6-phosphate lactonase ulaG, resulting in a 3-keto-L-gulonate 6-phosphate. The compound 3-keto-L-gulonate 6-phosphate can then be processed aerobically or anaerobically. Aerobic: 3-keto-L-gulonate 6-phosphate is decarboxylated by a 3-keto-L-gulonate-6-phosphate decarboxylase ulaD, releasing carbon dioxide and L-xylulose-5-phosphate, which is then changed into an isomer by L-ribulose-5-phosphate 3-epimerase ulaE, resulting in L-ribulose 5-phosphate. The product also changes into a different isomer through a L-ribulose-5-phosphate 4-epimerase ulaF resulting in Xylulose 5-phosphate, which is finally used as part of the pentose phosphate pathway. Anaerobic: 3-keto-L-gulonate 6-phosphate is decarboxylated by 3-keto-L-gulonate 6-phosphate decarboxylase sgbH, releasing carbon dioxide and L-xylulose-5-phosphate, which is changed into an isomer by predicted L-xylulose 5-phosphate 3-epimerase, resulting in L-ribulose 5-phosphate. The product again changes into a different isomer through a L-ribulose-5-phosphate 4-epimerase resulting in Xylulose 5-phosphate. Xylulose 5-phosphate then continues as part of the pentose phosphate pathway. Expression of the ula regulon is regulated by the L-ascorbate 6-phosphate-binding repressor UlaR and by cAMP-CRP. Under aerobic conditions, metabolism of L-ascorbate is hindered by the special reactivity and toxicity of this compound in the presence of oxygen.

References:
PMID 14996803, PMID 7610040, PMID 9278503, PMID 8041620, PMID 16738553, PMID 14718529

Pathway: Ascorbate Metabolism (SMP0387403)